bin16.fa_assembly.RAST.mdl (vicru93/Community-scale-metabolic-modelling-in-AD): Amino sugar and nucleotide sugar metabolism
Organism: an organism or community that the file does not name
6 reactions and 12 genes.
The model file names no subsystems; reactions are grouped by the subsystem or pathway that their identifiers have in BiGG, VMH, KEGG or MetaCyc, so a group may be only a fragment of its pathway.

reaction | equation | compartment | EC | gene rule | PMID
N-Acetyl-D-glucosamine-6-phosphate amidohydrolase | H2O + N-Acetyl-D-glucosamine 6-phosphate <-> Acetate + D-Glucosamine phosphate | cytosol | 3.5.1.25 | bin16.fa_assembly.RAST.CDS.942_mRNA and bin16.fa_assembly.RAST.CDS.942 | -
D-Glucosamine 1-phosphate 1,6-phosphomutase | D-Glucosamine1-phosphate <-> D-Glucosamine phosphate | cytosol | 5.4.2.10 | bin16.fa_assembly.RAST.CDS.21_mRNA and bin16.fa_assembly.RAST.CDS.21 | -
UDP-N-acetylmuramate:NADP+ oxidoreductase | NADP + UDP-MurNAc <-> NADPH + H+ + UDP-N-acetylglucosamine enolpyruvate | cytosol | 1.1.1.158, 1.3.1.98 | (bin16.fa_assembly.RAST.CDS.1776 and bin16.fa_assembly.RAST.CDS.1776_mRNA) or bin16.fa_assembly.RAST.CDS.1776 | -
Acetyl-CoA:D-glucosamine-1-phosphate N-acetyltransferase | Acetyl-CoA + D-Glucosamine1-phosphate -> CoA + H+ + N-Acetyl-D-glucosamine1-phosphate | cytosol | 2.3.1.157 | bin16.fa_assembly.RAST.CDS.796 and bin16.fa_assembly.RAST.CDS.796_mRNA | -
UTP:N-acetyl-alpha-D-glucosamine-1-phosphate uridylyltransferase | UTP + N-Acetyl-D-glucosamine1-phosphate -> PPi + UDP-N-acetylglucosamine | cytosol | 2.7.7.23 | bin16.fa_assembly.RAST.CDS.796 and bin16.fa_assembly.RAST.CDS.796_mRNA | -
Phosphoenolpyruvate:UDP-N-acetyl-D-glucosamine 1-carboxyvinyl-transferase | UDP-N-acetylglucosamine + Phosphoenolpyruvate -> Phosphate + UDP-N-acetylglucosamine enolpyruvate | cytosol | 2.5.1.7 | bin16.fa_assembly.RAST.CDS.945_mRNA and bin16.fa_assembly.RAST.CDS.945 and bin16.fa_assembly.RAST.CDS.1505 and bin16.fa_assembly.RAST.CDS.1505_mRNA | -